PlantCoreMetabolism v2.0.0 (sshameer/Sorghum): leucinebiosynthesis
Organism: an organism or community that the file does not name
7 reactions.

1. 2-ISOPROPYLMALATESYN-RXN:NIL, EC 2.3.3.13
   2-KETO-ISOVALERATE + H2O + ACETYL-COA => H+ + 3-CARBOXY-3-HYDROXY-ISOCAPROATE + CO-A  (plastid)

2. 3-ISOPROPYLMALISOM-RXN:NIL, EC 4.2.1.33
   3-CARBOXY-3-HYDROXY-ISOCAPROATE => CPD-9451 + H2O  (plastid)

3. RXN-8991:NIL, EC 4.2.1.33
   H2O + CPD-9451 => 2-D-THREO-HYDROXY-3-CARBOXY-ISOCAPROATE  (plastid)

4. 3-ISOPROPYLMALDEHYDROG-RXN:3-isopropylmalate dehydrogenase, EC 1.1.1.85
   2-D-THREO-HYDROXY-3-CARBOXY-ISOCAPROATE + NAD => NADH + CPD-7100 + H+  (plastid)

5. RXN-7800:NIL
   CPD-7100 + H+ => CARBON-DIOXIDE + 2K-4CH3-PENTANOATE  (plastid)

6. BRANCHED-CHAINAMINOTRANSFERLEU-RXN:Branched-chain amino acid aminotransferase, EC 2.6.1.42
   L-Leucine + 2-KETOGLUTARATE <=> 2K-4CH3-PENTANOATE + L-Glutamate  (plastid)

7. BRANCHED-CHAINAMINOTRANSFERLEU-RXN:Branched-chain amino acid aminotransferase, EC 2.6.1.42
   2-KETOGLUTARATE + L-Leucine <=> L-Glutamate + 2K-4CH3-PENTANOATE  (mitochondrion)